KBase model GCF_001922025.1: Purine metabolism
Organism: Lentilactobacillus parabuchneri
46 reactions and 41 genes.
The model file names no subsystems; reactions are grouped by the subsystem or pathway that their identifiers have in BiGG, VMH, KEGG or MetaCyc, so a group may be only a fragment of its pathway.

1. inosine:phosphate alpha-D-ribosyltransferase, EC 2.4.2.1, 2.4.2.15
   Phosphate + Inosine <=> HYXN + Ribose 1-phosphate  (cytosol)
   Genes: FAM21731_RS08430
   KEGG R01863

2. IMP:diphosphate phospho-D-ribosyltransferase, EC 2.4.2.8
   PRPP + HYXN => PPi + H+ + IMP  (cytosol)
   Genes: FAM21731_RS09015
   KEGG R01132

3. IMP:L-aspartate ligase (GDP-forming), EC 6.3.4.4
   GTP + L-Aspartate + IMP => Phosphate + GDP + 2 H+ + Adenylosuccinate  (cytosol)
   Genes: FAM21731_RS02215
   KEGG R01135

4. N6-(1,2-dicarboxyethyl)AMP AMP-lyase (fumarate-forming), EC 4.3.2.2
   Adenylosuccinate <=> AMP + Fumarate  (cytosol)
   Genes: FAM21731_RS02210
   KEGG R01083

5. 1-(5'-Phosphoribosyl)-5-amino-4-(N-succinocarboxamide)-imidazole AMP-lyase, EC 4.3.2.2
   SAICAR <=> H+ + Fumarate + AICAR  (cytosol)
   Genes: FAM21731_RS02210
   KEGG R04559

6. 10-Formyltetrahydrofolate:5'-phosphoribosyl-5-amino-4-imidazolecarboxamide formyltransferase, EC 2.1.2.3
   10-Formyltetrahydrofolate + AICAR <=> Tetrahydrofolate + FAICAR  (cytosol)
   Genes: FAM21731_RS02880
   KEGG R04560

7. 10-Formyltetrahydrofolate:5'-phosphoribosylglycinamide formyltransferase, EC 2.1.2.2
   10-Formyltetrahydrofolate + GAR <=> H+ + Tetrahydrofolate + N-Formyl-GAR  (cytosol)
   Genes: FAM21731_RS02885
   KEGG R04325

8. 5'-Phosphoribosylformylglycinamide:L-glutamine amido-ligase (ADP-forming), EC 6.3.5.3
   H2O + ATP + L-Glutamine + N-Formyl-GAR => ADP + Phosphate + L-Glutamate + H+ + 5'-Phosphoribosylformylglycinamidine  (cytosol)
   Genes: FAM21731_RS02900 and FAM21731_RS02905 and FAM21731_RS02910
   KEGG R04463

9. 2-(Formamido)-N1-(5-phosphoribosyl)acetamidine cyclo-ligase (ADP-forming), EC 6.3.3.1
   ATP + 5'-Phosphoribosylformylglycinamidine <=> ADP + Phosphate + H+ + AIR  (cytosol)
   Genes: FAM21731_RS02890
   KEGG R04208

10. IMP 1,2-hydrolase (decyclizing), EC 2.1.2.3, 3.5.4.10
   H2O + IMP <=> FAICAR  (cytosol)
   Genes: FAM21731_RS02880
   KEGG R01127

11. IMP:NAD+ oxidoreductase, EC 1.1.1.205
   H2O + NAD + IMP <=> NADH + H+ + XMP  (cytosol)
   Genes: FAM21731_RS01765
   KEGG R01130

12. Xanthosine-5'-phosphate:L-glutamine amido-ligase (AMP-forming), EC 6.3.5.2
   H2O + ATP + L-Glutamine + XMP => PPi + AMP + L-Glutamate + 3 H+ + GMP  (cytosol)
   KEGG R01231

13. inosine-5'-phosphate:NADP+ oxidoreductase (aminating), EC 1.6.6.8, 1.7.1.7
   NADPH + 2 H+ + GMP => NADP + NH3 + IMP  (cytosol)
   Genes: FAM21731_RS02220
   KEGG R01134

14. ATP:GMP phosphotransferase, EC 2.7.4.8
   ATP + H+ + GMP <=> ADP + GDP  (cytosol)
   Genes: FAM21731_RS11170 and FAM21731_RS07600
   KEGG R00332

15. Inosine ribohydrolase, EC 3.2.2.1, 3.2.2.2, 3.2.2.8
   H2O + Inosine <=> D-Ribose + HYXN  (cytosol)
   Genes: FAM21731_RS01810 and FAM21731_RS02330 and FAM21731_RS04495 and FAM21731_RS04210
   KEGG R01770

16. Adenosine ribohydrolase, EC 3.2.2.1, 3.2.2.7, 3.2.2.8
   H2O + Adenosine <=> D-Ribose + Adenine  (cytosol)
   Genes: FAM21731_RS02330 and FAM21731_RS04495 and FAM21731_RS01810 and FAM21731_RS04210
   KEGG R01245

17. Xanthosine ribohydrolase, EC 3.2.2.1, 3.2.2.8
   H2O + Xanthosine <=> D-Ribose + XAN  (cytosol)
   Genes: FAM21731_RS01810 and FAM21731_RS02330 and FAM21731_RS04495 and FAM21731_RS04210
   KEGG R02143

18. Guanosine ribohydrolase, EC 3.2.2.1, 3.2.2.8
   H2O + Guanosine <=> D-Ribose + Guanine  (cytosol)
   Genes: FAM21731_RS02330 and FAM21731_RS04210 and FAM21731_RS01810 and FAM21731_RS04495
   KEGG R01677

19. guanosine:phosphate alpha-D-ribosyltransferase, EC 2.4.2.1, 2.4.2.15
   Phosphate + Guanosine <=> Guanine + Ribose 1-phosphate  (cytosol)
   Genes: FAM21731_RS08430
   KEGG R02147

20. GMP:diphosphate 5-phospho-alpha-D-ribosyltransferase, EC 2.4.2.22, 2.4.2.7, 2.4.2.8
   PRPP + Guanine => PPi + H+ + GMP  (cytosol)
   Genes: FAM21731_RS09015
   KEGG R01229

21. Deoxyguanosine:orthophosphate ribosyltransferase, EC 2.4.2.1, 2.4.2.4
   Phosphate + Deoxyguanosine <=> Guanine + deoxyribose-1-phosphate  (cytosol)
   Genes: FAM21731_RS08430
   KEGG R01969

22. Guanine aminohydrolase, EC 3.5.4.3
   H2O + H+ + Guanine => NH3 + XAN  (cytosol)
   Genes: FAM21731_RS07225
   KEGG R01676

23. XMP:pyrophosphate phosphoribosyltransferase, EC 2.4.2.22, 2.4.2.8
   PRPP + XAN => PPi + H+ + XMP  (cytosol)
   Genes: FAM21731_RS09015 or FAM21731_RS08355
   KEGG R02142

24. Xanthosine:orthophosphate ribosyltransferase, EC 2.4.2.-, 2.4.2.1
   Phosphate + Xanthosine <=> XAN + Ribose 1-phosphate  (cytosol)
   Genes: FAM21731_RS08430
   KEGG R02297

25. Adenosine:phosphate alpha-D-ribosyltransferase, EC 2.4.2.1
   Phosphate + Adenosine <=> Adenine + Ribose 1-phosphate  (cytosol)
   Genes: FAM21731_RS08430
   KEGG R01561

26. AMP:diphosphate phospho-D-ribosyltransferase, EC 2.4.2.7, 2.4.2.8
   PRPP + Adenine => PPi + AMP + H+  (cytosol)
   Genes: FAM21731_RS00695 and FAM21731_RS05450
   KEGG R00190

27. Deoxyadenosine:orthophosphate ribosyltransferase, EC 2.4.2.1
   Phosphate + Deoxyadenosine <=> Adenine + deoxyribose-1-phosphate  (cytosol)
   Genes: FAM21731_RS08430
   KEGG R02557

28. Deoxyinosine:orthophosphate ribosyltransferase, EC 2.4.2.1, 2.4.2.4
   Phosphate + Deoxyinosine <=> HYXN + deoxyribose-1-phosphate  (cytosol)
   Genes: FAM21731_RS08430
   KEGG R02748

29. ATP:AMP phosphotransferase, EC 2.7.4.3
   ATP + AMP + H+ <=> 2 ADP  (cytosol)
   Genes: FAM21731_RS08275
   KEGG R00127

30. 1-(5-Phospho-D-ribosyl)-5-amino-4-imidazolecarboxylate carboxy-lyase, EC 4.1.1.21
   H+ + 5'-Phosphoribosyl-4-carboxy-5-aminoimidazole => CO2 + AIR  (cytosol)
   Genes: (FAM21731_RS02925 and FAM21731_RS02920 and FAM21731_RS08360) or (FAM21731_RS02920 and FAM21731_RS08360) or FAM21731_RS02925
   KEGG R04209

31. rxn04457
   5-Hydroxy-2-oxo-4-ureido-2,5-dihydro-1H-imidazole-5-carboxylate => CO2 + (R)-Allantoin  (cytosol)
   KEGG R06605

32. 5-phosphoribosylamine:diphosphate phospho-alpha-D-ribosyltransferase (glutamate-amidating), EC 2.4.2.14
   H2O + L-Glutamine + PRPP => PPi + L-Glutamate + H+ + 5-Phosphoribosylamine  (cytosol)
   Genes: FAM21731_RS02895
   KEGG R01072

33. 5-Phospho-D-ribosylamine:glycine ligase (ADP-forming), EC 6.3.4.13
   ATP + Glycine + 5-Phosphoribosylamine => ADP + Phosphate + H+ + GAR  (cytosol)
   Genes: FAM21731_RS02875
   KEGG R04144

34. dGTP triphosphohydrolase, EC 3.1.5.1
   H2O + dGTP <=> Deoxyguanosine + Triphosphate  (cytosol)
   Genes: FAM21731_RS08885
   KEGG R01856

35. ATP:deoxyguanosine 5'-phosphotransferase, EC 2.7.1.113
   ATP + Deoxyguanosine <=> ADP + H+ + dGMP  (cytosol)
   Genes: FAM21731_RS08075 and FAM21731_RS10205
   KEGG R01967

36. ATP:(d)GMP phosphotransferase, EC 2.7.4.12, 2.7.4.8
   ATP + H+ + dGMP <=> ADP + dGDP  (cytosol)
   Genes: FAM21731_RS11170 and FAM21731_RS07600
   KEGG R02090

37. 1-(5-Phosphoribosyl)-5-amino-4-carboxyimidazole:L-aspartate ligase (ADP-forming), EC 6.3.2.6
   ATP + L-Aspartate + 5'-Phosphoribosyl-4-carboxy-5-aminoimidazole => ADP + Phosphate + H+ + SAICAR  (cytosol)
   Genes: FAM21731_RS02915
   KEGG R04591

38. ADPribose ribophosphohydrolase, EC 3.6.1.-, 3.6.1.13, 3.6.1.21
   H2O + ADPribose => AMP + 2 H+ + ribose-5-phosphate  (cytosol)
   Genes: FAM21731_RS01045
   KEGG R01054_C00117xC03736

39. ATP:deoxyadenosine 5'-phosphotransferase, EC 2.7.1.76
   ATP + Deoxyadenosine <=> ADP + H+ + dAMP  (cytosol)
   Genes: FAM21731_RS08075 and FAM21731_RS10205
   KEGG R02089

40. ATP:dAMP phosphotransferase, EC 2.7.4.11, 2.7.4.3
   ATP + H+ + dAMP <=> ADP + dADP  (cytosol)
   Genes: FAM21731_RS08275
   KEGG R01547

41. 2'-Deoxyadenosine 5'-diphosphate:oxidized-thioredoxin 2'-oxidoreductase, EC 1.17.4.1
   ADP + trdrd => H2O + dADP + trdox  (cytosol)
   Genes: FAM21731_RS05980 and FAM21731_RS09585 and FAM21731_RS09590
   KEGG R02017

42. ATP:GTP 3'-diphosphotransferase, EC 2.7.6.5
   ATP + GTP <=> AMP + 2 H+ + Guanosine 5'-triphosphate,3'-diphosphate  (cytosol)
   Genes: FAM21731_RS11860 or (FAM21731_RS01165 and FAM21731_RS05765)
   KEGG R00429

43. 2',3'-Cyclic AMP 3'-nucleotidohydrolase, EC 3.1.4.16
   H2O + 2',3'-Cyclic AMP => H+ + 3'-AMP  (cytosol)
   Genes: FAM21731_RS02360
   KEGG R03537

44. 2',3'-Cyclic GMP 3'-nucleotidohydrolase, EC 3.1.4.16
   H2O + 2',3'-Cyclic GMP => H+ + Gp  (cytosol)
   Genes: FAM21731_RS02360
   KEGG R05135

45. 2'-Deoxyguanosine 5'-diphosphate:oxidized-thioredoxin 2'-oxidoreductase, EC 1.17.4.1
   GDP + trdrd => H2O + dGDP + trdox  (cytosol)
   Genes: FAM21731_RS05980 and FAM21731_RS09585 and FAM21731_RS09590
   KEGG R02019

46. ATP:carbamate phosphotransferase, EC 2.7.2.2
   ATP + CO2 + NH3 <=> ADP + 2 H+ + Carbamoylphosphate  (cytosol)
   Genes: FAM21731_RS02425
   KEGG R00150